AGORA2 Staphylococcus aureus subsp aureus CBD 635: NAD metabolism
Organism: Staphylococcus aureus subsp aureus CBD 635
10 reactions and 8 genes.

1. NAD Kinase (NADK), EC 2.7.1.23
   ATP + NAD+ → ADP + H+ + NADP+  (cytosol)
   Genes: L230_RS18080
   Rhea 18632; KEGG R00104; MetaNetX MNXR101882

2. NAD kinase (dTTP) (NADK2), EC 2.7.1.23
   dTTP + NAD+ → dTDP + H+ + NADP+  (cytosol)
   Genes: L230_RS18080
   MetaNetX MNXR94325

3. Purine-Nucleoside Phosphorylase (PNP), EC 2.4.2.-, 2.4.2.1
   phosphate + N-Ribosylnicotinamide ⇌ H+ + Nicotinamide + alpha-D-Ribose 1-phosphate  (cytosol)
   Genes: L230_RS24265 or L230_RS27440
   KEGG R02294; MetaNetX MNXR103048

4. nicotinamidase (NNAM), EC 3.5.1.19
   H2O + Nicotinamide → Nicotinate + Ammonium  (cytosol)
   Genes: L230_RS20555
   MetaNetX MNXR83458

5. NAPRTase (NAPRT), EC 2.4.2.11
   H+ + Nicotinate + 5-Phospho-alpha-D-ribose 1-diphosphate → Nicotinate D-ribonucleotide + Diphosphate  (cytosol)
   Genes: L230_RS20580
   MetaNetX MNXR101910

6. Nicotinate-Nucleotide Adenylyltransferase (NNATr), EC 2.7.7.1, 2.7.7.18
   ATP + H+ + Nicotinate D-ribonucleotide → Deamino-NAD+ + Diphosphate  (cytosol)
   Genes: 1331008.3.1259_4.peg
   Rhea 22863; KEGG R03005; MetaNetX MNXR101978

7. NAD synthase (nh3) (NADS1), EC 6.3.1.5, 6.3.5.1
   ATP + Deamino-NAD+ + Ammonium → AMP + H+ + NAD+ + Diphosphate  (cytosol)
   Genes: 1331008.3.1146.peg
   Rhea 21191; KEGG R00189; MetaNetX MNXR101897

8. Nicotinate-nucleotide dimethylbenzimidazole phosphoribosyltransferase (NNDMBRT), EC 2.4.2.21
   5,6-Dimethylbenzimidazole + Nicotinate D-ribonucleotide → N1-(5-Phospho-alpha-D-ribosyl)-5,6-dimethylbenzimidazole + H+ + Nicotinate  (cytosol)
   MetaNetX MNXR3837

9. nucleotide phosphatase (NP1_r), EC 2.4.2.1
   H+ + Nicotinate + alpha-D-Ribose 1-phosphate ⇌ Nicotinate D-ribonucleoside + phosphate  (cytosol)
   Genes: L230_RS27440 or L230_RS24265
   MetaNetX MNXR3856

10. Nicotinate D-Ribonucleotide Phosphohydrolase (NT5C), EC 3.1.3.-, 3.1.3.5
   H2O + Nicotinate D-ribonucleotide → Nicotinate D-ribonucleoside + phosphate  (cytosol)
   Genes: L230_RS19465
   Rhea 30938; KEGG R03346; MetaNetX MNXR102027

Genes: L230_RS18080, 1331008.3.1146.peg, L230_RS20580, L230_RS20555, 1331008.3.1259_4.peg, L230_RS27440, L230_RS24265, L230_RS19465